Path2Models BMID000000142083: Lysine biosynthesis
Organism: Bacillus megaterium WSH-002
18 reactions and 19 genes.
The model assigns no subsystems; reactions are grouped by the KEGG pathway of their KEGG reaction, so a group may be only a fragment of its pathway. Arrows are two-way because the pipeline did not curate directions.

- ATP + L-aspartate(1-) <=> 4-phosphonato-L-aspartic acid(2-) + ADP in the intracellular. ATP:L-aspartate 4-phosphotransferase (EC 2.7.2.4), encoded by BMWSH_0524 or BMWSH_1089 or BMWSH_3117.
- H(+) + 4-phosphonato-L-aspartic acid(2-) + NADPH <=> L-aspartate 4-semialdehyde + NADP(+) + phosphate in the intracellular. L-Aspartate-4-semialdehyde:NADP+ oxidoreductase (phosphorylating) (EC 1.2.1.11), encoded by BMWSH_1088.
- H(+) + NADH(2-) + L-aspartate 4-semialdehyde <=> L-homoserine zwitterion + NAD(+) in the intracellular. L-Homoserine:NAD+ oxidoreductase (EC 1.1.1.3), encoded by BMWSH_0299.
- H(+) + L-aspartate 4-semialdehyde + NADPH <=> L-homoserine zwitterion + NADP(+) in the intracellular. L-homoserine:NADP+ oxidoreductase (EC 1.1.1.3), encoded by BMWSH_0299.
- H(+) + NADPH + (S)-2,3-dihydrodipicolinate <=> (S)-2,3,4,5-tetrahydrodipicolinate(2-) + NADP(+) in the intracellular. 2,3,4,5-Tetrahydrodipicolinate:NADP+ oxidoreductase (EC 1.3.1.26), encoded by BMWSH_3846.
- H(+) + LysW-gamma-L-alpha-aminoadipyl 6-phosphate + NADPH <=> 2 H(+) + LysW-gamma-L-alpha-aminoadipate 6-semialdehyde + NADP(+) + phosphate in the intracellular. LysW-gamma-L-alpha-aminoadipate 6-semialdehyde:NADP+ 6-oxidoreductase (phosphorylating) (EC 1.2.1.-), encoded by BMWSH_2048.
- H(+) + NADH(2-) + (S)-2,3-dihydrodipicolinate <=> (S)-2,3,4,5-tetrahydrodipicolinate(2-) + NAD(+) in the intracellular. 2,3,4,5-Tetrahydrodipicolinate:NAD+ oxidoreductase (EC 1.3.1.26), encoded by BMWSH_3846.
- H2O + acetyl-CoA(4-) + (S)-2,3,4,5-tetrahydrodipicolinate(2-) <=> CoA + (S)-2-acetamido-6-oxopimelate(2-) in the intracellular. Acetyl-CoA:L-2,3,4,5-tetrahydrodipicolinate N2-acetyltransferase (EC 2.3.1.89), encoded by BMWSH_3900.
- (S)-2-acetamido-6-oxopimelate(2-) + L-glutamate <=> N-acetyl-LL-2,6-diaminopimelate(1-) + 2-oxoglutarate in the intracellular. R04467 (EC 2.6.1.-), encoded by BMWSH_3919.
- 2-oxoglutarate + L-2-aminoadipate <=> 2-oxoadipate(2-) + L-glutamate in the intracellular. L-2-aminoadipate:2-oxoglutarate aminotransferase (EC 2.6.1.39), encoded by BMWSH_1854.
- acetate + (2S,6S)-2,6-diaminopimelic acid dizwitterion <=> N-acetyl-LL-2,6-diaminopimelate(1-) + H2O in the intracellular. N6-Acetyl-LL-2,6-diaminoheptanedioate amidohydrolase (EC 3.5.1.47), encoded by BMWSH_3898.
- pyruvate + L-aspartate 4-semialdehyde <=> H(+) + H2O + (4S)-4-hydroxy-2,3,4,5-tetrahydro-(2S)-dipicolinate in the intracellular. L-aspartate-4-semialdehyde hydro-lyase [adding pyruvate and cyclizing; (2S,4S)-4-hydroxy-2,3,4,5-tetrahydrodipicolinate-forming] (EC 4.3.3.-, 4.3.3.7), encoded by BMWSH_1090.
- H(+) + UDP-N-acetylmuramoyl-L-alanyl-D-glutamyl-6-carboxy-L-lysyl-D-alanyl-D-alanine + ADP + phosphate <=> UDP-N-acetylmuramoyl-L-alanyl-D-gamma-glutamyl-meso-2,6-diaminoheptanedioate(4-) + ATP + D-alanyl-D-alanine in the intracellular. UDP-N-acetylmuramoyl-L-alanyl-D-glutamyl-meso-2,6-diaminoheptanedioate:D-alanyl-D-alanine ligase(ADP-forming) (EC 6.3.2.10, 6.3.2.15), encoded by BMWSH_5012.
- H(+) + UDP-N-acetylmuramoyl-L-alanyl-D-gamma-glutamyl-meso-2,6-diaminoheptanedioate(4-) + ADP + phosphate <=> ATP + meso-2,6-diaminopimelic acid dizwitterion + UDP-N-acetylmuramoyl-L-alanyl-D-glutamate(4-) in the intracellular. UDP-N-acetylmuramoyl-L-alanyl-D-glutamate:(L)-meso-2,6-diaminoheptanedioate gamma-ligase (ADP-forming) (EC 6.3.2.13), encoded by BMWSH_0947.
- (2S,6S)-2,6-diaminopimelic acid dizwitterion <=> meso-2,6-diaminopimelic acid dizwitterion in the intracellular. LL-2,6-Diaminoheptanedioate 2-epimerase (EC 5.1.1.7), encoded by BMWSH_0307.
- H(+) + meso-2,6-diaminopimelic acid dizwitterion <=> CO(2) + L-lysinium(1+) in the intracellular. meso-2,6-diaminoheptanedioate carboxy-lyase (L-lysine-forming) (EC 4.1.1.20), encoded by BMWSH_0849 or BMWSH_2887.
- succinate(2-) + (2S,6S)-2,6-diaminopimelic acid dizwitterion <=> N-(3-carboxylatopropionyl)-LL-2,6-diaminopimelate(2-) + H2O in the intracellular. N-Succinyl-LL-2,6-diaminoheptanedioate amidohydrolase (EC 3.5.1.18), encoded by BMWSH_0406.
- H2O + but-1-ene-1,2,4-tricarboxylate <=> (2R)-homocitrate in the intracellular. 2-Hydroxybutane-1,2,4-tricarboxylate hydro-lyase (EC 4.2.1.114, 4.2.1.36, 4.2.1.79), encoded by BMWSH_2649.